One subsystem of Automatic model generated with PRIAM (SantosRAC/UNICAMP_RACSMaster), a genome-scale metabolic model of an organism or community that the file does not name: 41 reactions and 10 genes.
The model file names no subsystems; reactions are grouped by the subsystem or pathway that their identifiers have in BiGG, VMH, KEGG or MetaCyc, so a group may be only a fragment of its pathway.

- NADP+ + Hexanoyl-[acp] <=> H+ + NADPH + trans-Hex-2-enoyl-[acp] in the default Compartment. Hexanoyl-[acyl-carrier protein]:oxoacyl- and enoyl-reducing and, encoded by (evm.model.KI545862.1.158) or (evm.model.KI545851.1.156 and evm.model.KI545862.1.452 and evm.model.KI545866.1.40) or (evm.model.KI545892.1.152) or (evm.model.KI545873.1.680) or (evm.model.KI545851.1.156 and evm.model.KI545862.1.452 and evm.model.KI545866.1.40).
- NAD+ + Hexanoyl-[acp] <=> H+ + NADH + trans-Hex-2-enoyl-[acp] in the default Compartment. Hexanoyl-[acyl-carrier protein]:malonyl-CoA, encoded by evm.model.KI545892.1.152.
- (R)-3-Hydroxyhexanoyl-[acp] <=> H2O + trans-Hex-2-enoyl-[acp] in the default Compartment. (3R)-3-Hydroxybutanoyl-[acyl-carrier-protein] hydro-lyase, encoded by (evm.model.KI545851.1.156 and evm.model.KI545862.1.452 and evm.model.KI545866.1.40) or (evm.model.KI545892.1.152) or (evm.model.KI545892.1.152).
- (3R)-3-Hydroxypalmitoyl-[acyl-carrier protein] <=> H2O + trans-Hexadec-2-enoyl-[acp] in the default Compartment. (3R)-3-Hydroxypalmitoyl-[acyl-carrier-protein] hydro-lyase, encoded by (evm.model.KI545851.1.156 and evm.model.KI545862.1.452 and evm.model.KI545866.1.40) or (evm.model.KI545892.1.152) or (evm.model.KI545892.1.152).
- NAD+ + Hexadecanoyl-[acp] <=> H+ + NADH + trans-Hexadec-2-enoyl-[acp] in the default Compartment. Hexadecanoyl-[acyl-carrier protein]:malonyl-CoA, encoded by evm.model.KI545892.1.152.
- NADP+ + Hexadecanoyl-[acp] <=> H+ + NADPH + trans-Hexadec-2-enoyl-[acp] in the default Compartment. Hexadecanoyl-[acyl-carrier protein:malonyl-CoA, encoded by (evm.model.KI545862.1.158) or (evm.model.KI545851.1.156 and evm.model.KI545862.1.452 and evm.model.KI545866.1.40) or (evm.model.KI545892.1.152) or (evm.model.KI545873.1.680) or (evm.model.KI545851.1.156 and evm.model.KI545862.1.452 and evm.model.KI545866.1.40).
- NAD+ + Octanoyl-[acp] <=> H+ + NADH + trans-Oct-2-enoyl-[acp] in the default Compartment. Octanoyl-[acyl-carrier protein]:malonyl-CoA, encoded by evm.model.KI545892.1.152.
- NADP+ + Octanoyl-[acp] <=> H+ + NADPH + trans-Oct-2-enoyl-[acp] in the default Compartment. Octanoyl-[acyl-carrier protein]:malonyl-CoA, encoded by (evm.model.KI545862.1.158) or (evm.model.KI545851.1.156 and evm.model.KI545862.1.452 and evm.model.KI545866.1.40) or (evm.model.KI545892.1.152) or (evm.model.KI545873.1.680) or (evm.model.KI545851.1.156 and evm.model.KI545862.1.452 and evm.model.KI545866.1.40).
- (3R)-3-Hydroxyoctanoyl-[acyl-carrier protein] <=> H2O + trans-Oct-2-enoyl-[acp] in the default Compartment. (3R)-3-Hydroxybutanoyl-[acyl-carrier-protein] hydro-lyase, encoded by (evm.model.KI545851.1.156 and evm.model.KI545862.1.452 and evm.model.KI545866.1.40) or (evm.model.KI545892.1.152) or (evm.model.KI545892.1.152).
- (R)-3-Hydroxydodecanoyl-[acp] <=> trans-Dodec-2-enoyl-[acp] + H2O in the default Compartment. (3R)-3-Hydroxybutanoyl-[acyl-carrier-protein] hydro-lyase, encoded by (evm.model.KI545851.1.156 and evm.model.KI545862.1.452 and evm.model.KI545866.1.40) or (evm.model.KI545892.1.152) or (evm.model.KI545892.1.152).
- NAD+ + Dodecanoyl-[acyl-carrier protein] <=> trans-Dodec-2-enoyl-[acp] + H+ + NADH in the default Compartment. Dodecanoyl-[acyl-carrier protein]:malonyl-CoA, encoded by evm.model.KI545892.1.152.
- NADP+ + Dodecanoyl-[acyl-carrier protein] <=> trans-Dodec-2-enoyl-[acp] + H+ + NADPH in the default Compartment. Dodecanoyl-[acyl-carrier protein]: malonyl-CoA, encoded by (evm.model.KI545862.1.158) or (evm.model.KI545851.1.156 and evm.model.KI545862.1.452 and evm.model.KI545866.1.40) or (evm.model.KI545892.1.152) or (evm.model.KI545873.1.680) or (evm.model.KI545851.1.156 and evm.model.KI545862.1.452 and evm.model.KI545866.1.40).
- Hexadecanoyl-[acp] + H2O <=> Hexadecanoic acid + Acyl-carrier protein in the default Compartment. Oleoyl-[acyl-carrier-protein] hydrolase, encoded by (evm.model.KI545851.1.156 and evm.model.KI545862.1.452 and evm.model.KI545866.1.40) or (evm.model.KI545892.1.152).
- Acyl-carrier protein + Acetyl-CoA <=> CoA + Acetyl-[acyl-carrier protein] in the default Compartment. acetyl-CoA:[acyl-carrier-protein] S-acetyltransferase, encoded by (evm.model.KI545851.1.156 and evm.model.KI545862.1.452 and evm.model.KI545866.1.40) or (evm.model.KI545892.1.152) or (evm.model.KI545892.1.152).
- Malonyl-[acyl-carrier protein] + Acetyl-[acyl-carrier protein] <=> Acetoacetyl-[acp] + Acyl-carrier protein + CO2 in the default Compartment. Acyl-[acyl-carrier-protein]:malonyl-[acyl-carrier-protein], encoded by (evm.model.KI545851.1.156 and evm.model.KI545862.1.452 and evm.model.KI545866.1.40) or (evm.model.KI545892.1.152) or (evm.model.KI545892.1.152) or (evm.model.KI545893.1.103).
- Malonyl-[acyl-carrier protein] + Decanoyl-[acp] <=> 3-Oxododecanoyl-[acp] + Acyl-carrier protein + CO2 in the default Compartment. Decanoyl-[acyl-carrier protein]:malonyl-[acyl-carrier-protein], encoded by (evm.model.KI545851.1.156 and evm.model.KI545862.1.452 and evm.model.KI545866.1.40) or (evm.model.KI545892.1.152) or (evm.model.KI545892.1.152) or (evm.model.KI545893.1.103).
- Malonyl-[acyl-carrier protein] + Butyryl-[acp] <=> 3-Oxohexanoyl-[acp] + Acyl-carrier protein + CO2 in the default Compartment. butyryl-[acyl-carrier protein]:malonyl-[acyl-carrier-protein], encoded by (evm.model.KI545851.1.156 and evm.model.KI545862.1.452 and evm.model.KI545866.1.40) or (evm.model.KI545892.1.152) or (evm.model.KI545892.1.152) or (evm.model.KI545893.1.103).
- Malonyl-CoA + Acyl-carrier protein <=> Malonyl-[acyl-carrier protein] + CoA in the default Compartment. malonyl-ACP:[acyl-carrier-protein] transferase, encoded by (evm.model.KI545851.1.156 and evm.model.KI545862.1.452 and evm.model.KI545866.1.40) or (evm.model.KI545892.1.152) or (evm.model.KI545892.1.152).
- Malonyl-[acyl-carrier protein] + Dodecanoyl-[acyl-carrier protein] <=> 3-Oxotetradecanoyl-[acp] + Acyl-carrier protein + CO2 in the default Compartment. dodecanoyl-[acyl-carrier-protein]:malonyl-[acyl-carrier-protein], encoded by (evm.model.KI545851.1.156 and evm.model.KI545862.1.452 and evm.model.KI545866.1.40) or (evm.model.KI545892.1.152) or (evm.model.KI545892.1.152) or (evm.model.KI545893.1.103).
- Malonyl-[acyl-carrier protein] + Octanoyl-[acp] <=> 3-Oxodecanoyl-[acp] + Acyl-carrier protein + CO2 in the default Compartment. Octanoyl-[acyl-carrier protein]:malonyl-[acyl-carrier-protein], encoded by (evm.model.KI545851.1.156 and evm.model.KI545862.1.452 and evm.model.KI545866.1.40) or (evm.model.KI545892.1.152) or (evm.model.KI545892.1.152) or (evm.model.KI545893.1.103).
- CoA + Hexadecanoyl-[acp] <=> Palmitoyl-CoA + Acyl-carrier protein in the default Compartment. hexadecanoyl-ACP:[acyl-carrier-protein] transferase, encoded by evm.model.KI545892.1.152.
- CoA + Hexadecanoic acid + ATP <=> Palmitoyl-CoA + AMP + Diphosphate in the default Compartment. Palmitate:CoA ligase (AMP-forming), encoded by (evm.model.KI545861.1.20) or (evm.model.KI545859.1.11).
- Malonyl-[acyl-carrier protein] + Hexanoyl-[acp] <=> Acyl-carrier protein + 3-Oxooctanoyl-[acp] + CO2 in the default Compartment. hexanoyl-[acyl-carrier protein]:malonyl-[acyl-carrier-protein], encoded by (evm.model.KI545851.1.156 and evm.model.KI545862.1.452 and evm.model.KI545866.1.40) or (evm.model.KI545892.1.152) or (evm.model.KI545892.1.152) or (evm.model.KI545893.1.103).
- Malonyl-[acyl-carrier protein] + Tetradecanoyl-[acp] <=> Acyl-carrier protein + 3-Oxohexadecanoyl-[acp] + CO2 in the default Compartment. Tetradecanoyl-[acyl-carrier protein]:malonyl-[acyl-carrier-protein], encoded by (evm.model.KI545851.1.156 and evm.model.KI545862.1.452 and evm.model.KI545866.1.40) or (evm.model.KI545892.1.152) or (evm.model.KI545892.1.152) or (evm.model.KI545893.1.103).
- NADP+ + (3R)-3-Hydroxypalmitoyl-[acyl-carrier protein] <=> H+ + NADPH + 3-Oxohexadecanoyl-[acp] in the default Compartment. (3R)-3-Hydroxypalmitoyl-[acyl-carrier-protein]:NADP+ oxidoreductase, encoded by (evm.model.KI545851.1.156 and evm.model.KI545862.1.452 and evm.model.KI545866.1.40) or (evm.model.KI545892.1.152) or (evm.model.KI545892.1.152).
- NADP+ + (3R)-3-Hydroxyoctanoyl-[acyl-carrier protein] <=> H+ + NADPH + 3-Oxooctanoyl-[acp] in the default Compartment. (3R)-3-Hydroxyoctanoyl-[acyl-carrier-protein]:NADP+ oxidoreductase, encoded by (evm.model.KI545851.1.156 and evm.model.KI545862.1.452 and evm.model.KI545866.1.40) or (evm.model.KI545892.1.152) or (evm.model.KI545892.1.152).
- NADP+ + (3R)-3-Hydroxydecanoyl-[acyl-carrier protein] <=> NADPH + 3-Oxodecanoyl-[acp] in the default Compartment. (3R)-3-Hydroxydecanoyl-[acyl-carrier-protein]:NADP+ oxidoreductase, encoded by (evm.model.KI545851.1.156 and evm.model.KI545862.1.452 and evm.model.KI545866.1.40) or (evm.model.KI545892.1.152) or (evm.model.KI545892.1.152).
- NADP+ + (3R)-3-Hydroxytetradecanoyl-[acyl-carrier protein] <=> 3-Oxotetradecanoyl-[acp] + H+ + NADPH in the default Compartment. (3R)-3-Hydroxytetradecanoyl-[acyl-carrier-protein]:NADP+, encoded by (evm.model.KI545851.1.156 and evm.model.KI545862.1.452 and evm.model.KI545866.1.40) or (evm.model.KI545892.1.152) or (evm.model.KI545892.1.152).
- (R)-3-Hydroxyhexanoyl-[acp] + NADP+ <=> 3-Oxohexanoyl-[acp] + H+ + NADPH in the default Compartment. (3R)-3-Hydroxyhexanoyl-[acyl-carrier-protein]:NADP+ oxidoreductase, encoded by (evm.model.KI545851.1.156 and evm.model.KI545862.1.452 and evm.model.KI545866.1.40) or (evm.model.KI545892.1.152) or (evm.model.KI545892.1.152).
- (R)-3-Hydroxydodecanoyl-[acp] + NADP+ <=> H+ + 3-Oxododecanoyl-[acp] + NADPH in the default Compartment. (3R)-3-Hydroxydodecanoyl-[acyl-carrier-protein]:NADP+ oxidoreductase, encoded by (evm.model.KI545851.1.156 and evm.model.KI545862.1.452 and evm.model.KI545866.1.40) or (evm.model.KI545892.1.152) or (evm.model.KI545892.1.152).
- (3R)-3-Hydroxybutanoyl-[acyl-carrier protein] + NADP+ <=> H+ + Acetoacetyl-[acp] + NADPH in the default Compartment. (3R)-3-Hydroxybutanoyl-[acyl-carrier protein]:NADP+ oxidoreductase, encoded by (evm.model.KI545851.1.156 and evm.model.KI545862.1.452 and evm.model.KI545866.1.40) or (evm.model.KI545892.1.152) or (evm.model.KI545892.1.152).
- NADP+ + Tetradecanoyl-[acp] <=> trans-Tetradec-2-enoyl-[acp] + H+ + NADPH in the default Compartment. Tetradecanoyl-[acyl-carrier protein]:malonyl-CoA, encoded by (evm.model.KI545862.1.158) or (evm.model.KI545851.1.156 and evm.model.KI545862.1.452 and evm.model.KI545866.1.40) or (evm.model.KI545892.1.152) or (evm.model.KI545873.1.680) or (evm.model.KI545851.1.156 and evm.model.KI545862.1.452 and evm.model.KI545866.1.40).
- NAD+ + Tetradecanoyl-[acp] <=> trans-Tetradec-2-enoyl-[acp] + H+ + NADH in the default Compartment. Tetradecanoyl-[acyl-carrier protein]:malonyl-CoA, encoded by evm.model.KI545892.1.152.
- (3R)-3-Hydroxytetradecanoyl-[acyl-carrier protein] <=> trans-Tetradec-2-enoyl-[acp] + H2O in the default Compartment. (3R)-3-Hydroxypalmitoyl-[acyl-carrier-protein] hydro-lyase, encoded by (evm.model.KI545851.1.156 and evm.model.KI545862.1.452 and evm.model.KI545866.1.40) or (evm.model.KI545892.1.152) or (evm.model.KI545892.1.152).
- NADP+ + Decanoyl-[acp] <=> H+ + NADPH + trans-Dec-2-enoyl-[acp] in the default Compartment. Decanoyl-[acyl-carrier protein]:malonyl-CoA, encoded by (evm.model.KI545862.1.158) or (evm.model.KI545851.1.156 and evm.model.KI545862.1.452 and evm.model.KI545866.1.40) or (evm.model.KI545892.1.152) or (evm.model.KI545873.1.680) or (evm.model.KI545851.1.156 and evm.model.KI545862.1.452 and evm.model.KI545866.1.40).
- (3R)-3-Hydroxydecanoyl-[acyl-carrier protein] <=> trans-Dec-2-enoyl-[acp] + H2O in the default Compartment. (3R)-3-Hydroxybutanoyl-[acyl-carrier-protein] hydro-lyase, encoded by (evm.model.KI545851.1.156 and evm.model.KI545862.1.452 and evm.model.KI545866.1.40) or (evm.model.KI545892.1.152) or (evm.model.KI545892.1.152).
- Decanoyl-[acp] + NAD+ <=> H+ + NADH + trans-Dec-2-enoyl-[acp] in the default Compartment. Decanoyl-[acyl-carrier protein]:malonyl-CoA, encoded by evm.model.KI545892.1.152.
- ATP + HCO3- + Acetyl-CoA <=> Malonyl-CoA + Orthophosphate + ADP in the default Compartment. Acetyl-CoA:carbon-dioxide ligase (ADP-forming), encoded by evm.model.KI545856.1.135.
- Butyryl-[acp] + NAD+ <=> But-2-enoyl-[acyl-carrier protein] + H+ + NADH in the default Compartment. Butyryl-[acyl-carrier protein]:malonyl-CoA, encoded by evm.model.KI545892.1.152.
- Butyryl-[acp] + NADP+ <=> But-2-enoyl-[acyl-carrier protein] + H+ + NADPH in the default Compartment. Butyryl-[acyl-carrier protein]:malonyl-CoA, encoded by (evm.model.KI545862.1.158) or (evm.model.KI545851.1.156 and evm.model.KI545862.1.452 and evm.model.KI545866.1.40) or (evm.model.KI545892.1.152) or (evm.model.KI545873.1.680) or (evm.model.KI545851.1.156 and evm.model.KI545862.1.452 and evm.model.KI545866.1.40).
- (3R)-3-Hydroxybutanoyl-[acyl-carrier protein] <=> But-2-enoyl-[acyl-carrier protein] + H2O in the default Compartment. (3R)-3-Hydroxybutanoyl-[acyl-carrier-protein] hydro-lyase, encoded by (evm.model.KI545851.1.156 and evm.model.KI545862.1.452 and evm.model.KI545866.1.40) or (evm.model.KI545892.1.152) or (evm.model.KI545892.1.152).

Subsystem: Fatty acid biosynthesis